One subsystem of Lactobacillus casei strain DPC6800 (Tjmoutinho/Lactobacillus), a genome-scale metabolic model of Lacticaseibacillus casei: 6 reactions and 7 genes.
The model file names no subsystems; reactions are grouped by the subsystem or pathway that their identifiers have in BiGG, VMH, KEGG or MetaCyc, so a group may be only a fragment of its pathway.

1. 1D-myo-Inositol 1-phosphate phosphohydrolase, EC 3.1.3.25
   H2O + Inositol 1-phosphate → Phosphate + L-Inositol  (cytosol)
   Genes: 1582__SBML_DOT/SBML_DOT__peg_._2378

2. ATP:1D-myo-inositol-1,3,4,6-tetrakisphosphate 5-phosphotransferase, EC 2.7.1.140
   ATP + Inositol 1,3,4,6-tetrakisphosphate ⇌ ADP + Inositol 1,3,4,5,6-pentakisphosphate  (cytosol)
   Genes: 1582__SBML_DOT/SBML_DOT__peg_._2263 or 1582__SBML_DOT/SBML_DOT__peg_._3113

3. 1D-myo-Inositol 4-phosphate phosphohydrolase, EC 3.1.3.25
   H2O + Inositol 4-phosphate → Phosphate + L-Inositol  (cytosol)
   Genes: 1582__SBML_DOT/SBML_DOT__peg_._2378

4. 2,4,6/3,5-Pentahydroxycyclohexanone hydro-lyase, EC 4.2.1.44
   2-Inosose → H2O + DKDI  (cytosol)
   Genes: 1582__SBML_DOT/SBML_DOT__peg_._199 or 1582__SBML_DOT/SBML_DOT__peg_._400

5. 3D-(3,5/4)-Trihydroxycyclohexane-1,2-dione acylhydrolase (decyclizing), EC 3.7.1.-, 3.7.1.22
   H2O + DKDI → H+ + 5-Deoxy glucuronic acid  (cytosol)
   Genes: 1582__SBML_DOT/SBML_DOT__peg_._196

6. 5-Deoxy-glucuranate isomerase, EC 5.3.1.-
   5-Deoxy glucuronic acid ⇌ DKH  (cytosol)
   Genes: 1582__SBML_DOT/SBML_DOT__peg_._194

Subsystem: Inositol phosphate metabolism